A KEGG organism pathway
Organism: Edwardsiella hoshinae (Prokaryotes > Bacteria > Enterobacteria > Edwardsiella)
The steps and any description are KEGG's general ones. This genome's genes are matched to them by orthology.
Only part of this genome's gene assignments is listed here. (part 2 of 8)

Reaction sequence 8
(5) N-(5'-Phospho-D-1'-ribulosylformimino)-5-amino-1-(5''-phospho-D-ribosyl)-4-imidazolecarboxamide <=> D-erythro-1-(Imidazol-4-yl)glycerol 3-phosphate. N-(5'-Phospho-D-1'-ribulosylformimino)-5-amino-1-(5''-phospho-D-ribosyl)-4-imidazolecarboxamide + L-Glutamine <=> D-erythro-1-(Imidazol-4-yl)glycerol 3-phosphate + 1-(5'-Phosphoribosyl)-5-amino-4-imidazolecarboxamide + L-Glutamate (R04558, EC 4.3.2.10). Catalysed by imidazole glycerol-phosphate synthase subunit HisF: A9798_05740; imidazole glycerol-phosphate synthase subunit HisH: A9798_05750.
(6) D-erythro-1-(Imidazol-4-yl)glycerol 3-phosphate <=> 3-(Imidazol-4-yl)-2-oxopropyl phosphate. D-erythro-1-(Imidazol-4-yl)glycerol 3-phosphate <=> 3-(Imidazol-4-yl)-2-oxopropyl phosphate + H2O (R03457, EC 4.2.1.19). Catalysed by imidazoleglycerol-phosphate dehydratase / histidinol-phosphatase: A9798_05755.
(7) 3-(Imidazol-4-yl)-2-oxopropyl phosphate <=> L-Histidinol phosphate. L-Histidinol phosphate + 2-Oxoglutarate <=> 3-(Imidazol-4-yl)-2-oxopropyl phosphate + L-Glutamate (R03243, EC 2.6.1.9). Catalysed by histidinol-phosphate aminotransferase: A9798_05760, A9798_14460.
(8) L-Histidinol phosphate <=> L-Histidinol. L-Histidinol phosphate + H2O <=> L-Histidinol + Orthophosphate (R03013, EC 3.1.3.15). Catalysed by imidazoleglycerol-phosphate dehydratase / histidinol-phosphatase: A9798_05755.
(9) L-Histidinol <=> L-Histidinal. L-Histidinol + NAD+ <=> L-Histidinal + NADH + H+ (R03012, EC 1.1.1.23). Catalysed by histidinol dehydrogenase: A9798_05765.
(10) L-Histidinal <=> L-Histidine. L-Histidinal + H2O + NAD+ <=> L-Histidine + NADH + H+ (R01163, EC 1.1.1.23). Catalysed by histidinol dehydrogenase: A9798_05765.

Reaction sequence 9
(1) UDP-N-acetyl-alpha-D-glucosamine <=> UDP-3-O-(3-hydroxytetradecanoyl)-N-acetylglucosamine. (3R)-3-Hydroxytetradecanoyl-[acyl-carrier protein] + UDP-N-acetyl-alpha-D-glucosamine <=> Acyl-carrier protein + UDP-3-O-(3-hydroxytetradecanoyl)-N-acetylglucosamine (R04567, EC 2.3.1.129). Catalysed by UDP-N-acetylglucosamine acyltransferase: A9798_12805.
(2) UDP-3-O-(3-hydroxytetradecanoyl)-N-acetylglucosamine <=> UDP-3-O-(3-hydroxytetradecanoyl)-D-glucosamine. UDP-3-O-(3-hydroxytetradecanoyl)-N-acetylglucosamine + H2O <=> UDP-3-O-(3-hydroxytetradecanoyl)-D-glucosamine + Acetate (R04587, EC 3.5.1.108). Catalysed by UDP-3-O-[3-hydroxymyristoyl] N-acetylglucosamine deacetylase: A9798_13305.
(3) UDP-3-O-(3-hydroxytetradecanoyl)-D-glucosamine <=> UDP-2,3-bis(3-hydroxytetradecanoyl)glucosamine. UDP-3-O-(3-hydroxytetradecanoyl)-D-glucosamine + (3R)-3-Hydroxytetradecanoyl-[acyl-carrier protein] <=> UDP-2,3-bis(3-hydroxytetradecanoyl)glucosamine + Acyl-carrier protein (R04550, EC 2.3.1.191). Catalysed by UDP-3-O-[3-hydroxymyristoyl] glucosamine N-acyltransferase: A9798_12815.
(4) UDP-2,3-bis(3-hydroxytetradecanoyl)glucosamine <=> Lipid X. UDP-2,3-bis(3-hydroxytetradecanoyl)glucosamine + H2O <=> UMP + Lipid X (R04549, EC 3.6.1.54). Catalysed by UDP-2,3-diacylglucosamine hydrolase: A9798_03710.
(5) UDP-2,3-bis(3-hydroxytetradecanoyl)glucosamine + Lipid X <=> Lipid A disaccharide. UDP-2,3-bis(3-hydroxytetradecanoyl)glucosamine + Lipid X <=> UDP + Lipid A disaccharide (R04606, EC 2.4.1.182). Catalysed by lipid-A-disaccharide synthase: A9798_12800.
(6) Lipid A disaccharide <=> 2,3,2'3'-Tetrakis(3-hydroxytetradecanoyl)-D-glucosaminyl-1,6-beta-D-glucosamine 1,4'-bisphosphate. ATP + Lipid A disaccharide <=> ADP + 2,3,2'3'-Tetrakis(3-hydroxytetradecanoyl)-D-glucosaminyl-1,6-beta-D-glucosamine 1,4'-bisphosphate (R04657, EC 2.7.1.130). Catalysed by tetraacyldisaccharide 4'-kinase: A9798_06180.
(7) 2,3,2'3'-Tetrakis(3-hydroxytetradecanoyl)-D-glucosaminyl-1,6-beta-D-glucosamine 1,4'-bisphosphate <=> 3-Deoxy-D-manno-octulosonyl-lipid IV(A). 2,3,2'3'-Tetrakis(3-hydroxytetradecanoyl)-D-glucosaminyl-1,6-beta-D-glucosamine 1,4'-bisphosphate + CMP-3-deoxy-D-manno-octulosonate <=> 3-Deoxy-D-manno-octulosonyl-lipid IV(A) + CMP (R04658, EC 2.4.99.12). Catalysed by 3-deoxy-D-manno-octulosonic-acid transferase: A9798_16460.
(8) 3-Deoxy-D-manno-octulosonyl-lipid IV(A) <=> KDO2-lipid IVA. 3-Deoxy-D-manno-octulosonyl-lipid IV(A) + CMP-3-deoxy-D-manno-octulosonate <=> KDO2-lipid IVA + CMP (R05074, EC 2.4.99.13). Catalysed by 3-deoxy-D-manno-octulosonic-acid transferase: A9798_16460.
(9) KDO2-lipid IVA <=> Lauroyl-KDO2-lipid IV(A). Dodecanoyl-[acyl-carrier protein] + KDO2-lipid IVA <=> Lauroyl-KDO2-lipid IV(A) + Acyl-carrier protein (R05146, EC 2.3.1.241). Catalysed by Kdo2-lipid IVA lauroyltransferase/acyltransferase: A9798_14165.
(10) Lauroyl-KDO2-lipid IV(A) <=> KDO2-lipid A. Tetradecanoyl-[acp] + Lauroyl-KDO2-lipid IV(A) <=> KDO2-lipid A + Acyl-carrier protein (R05075, EC 2.3.1.243). Catalysed by lauroyl-Kdo2-lipid IVA myristoyltransferase: A9798_09775.

Reaction sequence 10
(1) alpha-D-Glucose <=> alpha-D-Glucose 6-phosphate. ATP + alpha-D-Glucose <=> ADP + alpha-D-Glucose 6-phosphate (R01786, EC 2.7.1.2). Catalysed by glucokinase: A9798_10955.
(2) alpha-D-Glucose 6-phosphate <=> D-Fructose 6-phosphate. Reaction R13199 (A9798_15765), as in step 9 of reaction sequence 4.
(3) D-Fructose 6-phosphate <=> D-Fructose 1,6-bisphosphate. ATP + D-Fructose 6-phosphate <=> ADP + D-Fructose 1,6-bisphosphate (R00756, EC 2.7.1.11). Catalysed by 6-phosphofructokinase 1: A9798_00240; 6-phosphofructokinase 2: A9798_08595.
(4) D-Fructose 1,6-bisphosphate <=> Glycerone phosphate + D-Glyceraldehyde 3-phosphate (R01068, EC 4.1.2.13). Catalysed by fructose-bisphosphate aldolase, class II: A9798_02400.
(5) Glycerone phosphate <=> D-Glyceraldehyde 3-phosphate. D-Glyceraldehyde 3-phosphate <=> Glycerone phosphate (R01015, EC 5.3.1.1). Catalysed by triosephosphate isomerase (TIM): A9798_00245.
(6) D-Glyceraldehyde 3-phosphate <=> 3-Phospho-D-glyceroyl phosphate. D-Glyceraldehyde 3-phosphate + Orthophosphate + NAD+ <=> 3-Phospho-D-glyceroyl phosphate + NADH + H+ (R01061, EC 1.2.1.12). Catalysed by glyceraldehyde 3-phosphate dehydrogenase (phosphorylating): A9798_09585.
(7) 3-Phospho-D-glyceroyl phosphate <=> 3-Phospho-D-glycerate. ATP + 3-Phospho-D-glycerate <=> ADP + 3-Phospho-D-glyceroyl phosphate (R01512, EC 2.7.2.3). Catalysed by phosphoglycerate kinase: A9798_02395.
(8) 3-Phospho-D-glycerate <=> 2-Phospho-D-glycerate. 2-Phospho-D-glycerate <=> 3-Phospho-D-glycerate (R01518, EC 5.4.2.11, 5.4.2.12). Catalysed by 2,3-bisphosphoglycerate-dependent phosphoglycerate mutase: gpmA (A9798_04500); 2,3-bisphosphoglycerate-independent phosphoglycerate mutase: A9798_00180; 2,3-bisphosphoglycerate-dependent phosphoglycerate mutase: A9798_13760.
(9) 2-Phospho-D-glycerate <=> Phosphoenolpyruvate. 2-Phospho-D-glycerate <=> Phosphoenolpyruvate + H2O (R00658, EC 4.2.1.11). Catalysed by enolase 1/2/3: A9798_03640, A9798_05560.
(10) Phosphoenolpyruvate <=> Pyruvate. ATP + Pyruvate <=> ADP + Phosphoenolpyruvate (R00200, EC 2.7.1.40). Catalysed by pyruvate kinase: A9798_08720.

Reaction sequence 11
(1) L-Aspartate <=> 4-Phospho-L-aspartate. ATP + L-Aspartate <=> ADP + 4-Phospho-L-aspartate (R00480, EC 2.7.2.4). Catalysed by aspartate kinase: A9798_15770; bifunctional aspartokinase / homoserine dehydrogenase 1: A9798_13655; bifunctional aspartokinase / homoserine dehydrogenase 2: A9798_00350.
(2) 4-Phospho-L-aspartate <=> L-Aspartate 4-semialdehyde. L-Aspartate 4-semialdehyde + Orthophosphate + NADP+ <=> 4-Phospho-L-aspartate + NADPH + H+ (R02291, EC 1.2.1.11). Catalysed by aspartate-semialdehyde dehydrogenase: A9798_00725.
(3) L-Aspartate 4-semialdehyde <=> (2S,4S)-4-Hydroxy-2,3,4,5-tetrahydrodipicolinate. L-Aspartate 4-semialdehyde + Pyruvate <=> (2S,4S)-4-Hydroxy-2,3,4,5-tetrahydrodipicolinate + H2O (R10147, EC 4.3.3.7). Catalysed by 4-hydroxy-tetrahydrodipicolinate synthase: A9798_11255.
(4) (2S,4S)-4-Hydroxy-2,3,4,5-tetrahydrodipicolinate <=> 2,3,4,5-Tetrahydrodipicolinate. 2,3,4,5-Tetrahydrodipicolinate + NAD+ + H2O <=> (2S,4S)-4-Hydroxy-2,3,4,5-tetrahydrodipicolinate + NADH + H+ (R04198, EC 1.17.1.8). Catalysed by 4-hydroxy-tetrahydrodipicolinate reductase: A9798_13530. Alternatively: 2,3,4,5-Tetrahydrodipicolinate + NADP+ + H2O <=> (2S,4S)-4-Hydroxy-2,3,4,5-tetrahydrodipicolinate + NADPH + H+ (R04199, EC 1.17.1.8). Catalysed by 4-hydroxy-tetrahydrodipicolinate reductase: A9798_13530.
(5) 2,3,4,5-Tetrahydrodipicolinate <=> N-Succinyl-2-L-amino-6-oxoheptanedioate. Succinyl-CoA + 2,3,4,5-Tetrahydrodipicolinate + H2O <=> CoA + N-Succinyl-2-L-amino-6-oxoheptanedioate (R04365, EC 2.3.1.117). Catalysed by 2,3,4,5-tetrahydropyridine-2,6-dicarboxylate N-succinyltransferase: A9798_12880.
(6) N-Succinyl-2-L-amino-6-oxoheptanedioate <=> N-Succinyl-LL-2,6-diaminoheptanedioate. N-Succinyl-LL-2,6-diaminoheptanedioate + 2-Oxoglutarate <=> N-Succinyl-2-L-amino-6-oxoheptanedioate + L-Glutamate (R04475, EC 2.6.1.17). Catalysed by acetylornithine/N-succinyldiaminopimelate aminotransferase: A9798_01160.
(7) N-Succinyl-LL-2,6-diaminoheptanedioate <=> LL-2,6-Diaminoheptanedioate. N-Succinyl-LL-2,6-diaminoheptanedioate + H2O <=> Succinate + LL-2,6-Diaminoheptanedioate (R02734, EC 3.5.1.18). Catalysed by succinyl-diaminopimelate desuccinylase: A9798_11205.
(8) LL-2,6-Diaminoheptanedioate <=> meso-2,6-Diaminoheptanedioate (R02735, EC 5.1.1.7). Catalysed by diaminopimelate epimerase: A9798_16210.
(9) meso-2,6-Diaminoheptanedioate <=> L-Lysine. meso-2,6-Diaminoheptanedioate <=> L-Lysine + CO2 (R00451, EC 4.1.1.20). Catalysed by diaminopimelate decarboxylase: A9798_02650.

Reaction sequence 12 (genes listed for only part of it)
(1) L-Aspartate <=> 4-Phospho-L-aspartate. Reaction R00480 (A9798_15770, A9798_13655, A9798_00350), as in step 1 of reaction sequence 11.
(2) 4-Phospho-L-aspartate <=> L-Aspartate 4-semialdehyde. Reaction R02291 (A9798_00725), as in step 2 of reaction sequence 11.
(3) L-Aspartate 4-semialdehyde <=> L-Homoserine. L-Homoserine + NAD+ <=> L-Aspartate 4-semialdehyde + NADH + H+ (R01773, EC 1.1.1.3). Catalysed by bifunctional aspartokinase / homoserine dehydrogenase 1: A9798_13655; bifunctional aspartokinase / homoserine dehydrogenase 2: A9798_00350. Alternatively: L-Homoserine + NADP+ <=> L-Aspartate 4-semialdehyde + NADPH + H+ (R01775, EC 1.1.1.3). Catalysed by bifunctional aspartokinase / homoserine dehydrogenase 1: A9798_13655; bifunctional aspartokinase / homoserine dehydrogenase 2: A9798_00350.
(4) L-Homoserine <=> O-Succinyl-L-homoserine. Succinyl-CoA + L-Homoserine <=> CoA + O-Succinyl-L-homoserine (R01777, EC 2.3.1.46). Catalysed by homoserine O-acetyltransferase/O-succinyltransferase: A9798_11230; homoserine O-succinyltransferase/O-acetyltransferase: A9798_01515.
(5) O-Succinyl-L-homoserine <=> L-Cystathionine. O-Succinyl-L-homoserine + L-Cysteine <=> L-Cystathionine + Succinate (R03260, EC 2.5.1.48). Catalysed by cystathionine gamma-synthase: A9798_00345.
(6) From the product of step 3: L-Homoserine <=> O-Phospho-L-homoserine. ATP + L-Homoserine <=> ADP + O-Phospho-L-homoserine (R01771, EC 2.7.1.39). Catalysed by homoserine kinase: A9798_13650.
(7) O-Phospho-L-homoserine <=> L-Cystathionine. Reaction R13363.
(8) L-Cystathionine <=> L-Homocysteine. L-Cystathionine + H2O <=> L-Homocysteine + Ammonia + Pyruvate (R01286, EC 4.4.1.13). Catalysed by cysteine-S-conjugate beta-lyase: A9798_11560; cysteine-S-conjugate beta-lyase: A9798_09860, A9798_11940.
(9) L-Homocysteine <=> L-Methionine. 5-Methyltetrahydrofolate + L-Homocysteine <=> Tetrahydrofolate + L-Methionine (R00946, EC 2.1.1.13). Catalysed by 5-methyltetrahydrofolate--homocysteine methyltransferase: A9798_15775. Alternatively: 5-Methyltetrahydropteroyltri-L-glutamate + L-Homocysteine <=> Tetrahydropteroyltri-L-glutamate + L-Methionine (R04405, EC 2.1.1.14). Catalysed by 5-methyltetrahydropteroyltriglutamate--homocysteine methyltransferase: A9798_16110.

Reaction sequence 13
(1) Cob(II)yrinate a,c diamide <=> Adenosyl cobyrinate a,c diamide. 2 ATP + 2 Cob(II)yrinate a,c diamide + [Reduced NADPH---hemoprotein reductase] <=> 2 Triphosphate + 2 Adenosyl cobyrinate a,c diamide + [Oxidized NADPH---hemoprotein reductase] (R12184, EC 2.5.1.17). Catalysed by cob(I)alamin adenosyltransferase: A9798_09275.
(2) Adenosyl cobyrinate a,c diamide <=> Adenosyl cobyrinate hexaamide. Adenosyl cobyrinate a,c diamide + 4 L-Glutamine + 4 ATP + 4 H2O <=> Adenosyl cobyrinate hexaamide + 4 L-Glutamate + 4 Orthophosphate + 4 ADP (R05225, EC 6.3.5.10). Catalysed by adenosylcobyric acid synthase: A9798_08705.
(3) Adenosyl cobyrinate hexaamide <=> Adenosyl cobinamide. ATP + Adenosyl cobyrinate hexaamide + (R)-1-Aminopropan-2-ol <=> ADP + Orthophosphate + Adenosyl cobinamide (R07302, EC 6.3.1.10). Catalysed by adenosylcobinamide-phosphate synthase: A9798_07140.
(4) Adenosyl cobinamide <=> Adenosyl cobinamide phosphate. Adenosyl cobinamide + ATP <=> Adenosyl cobinamide phosphate + ADP (R05221, EC 2.7.1.156). Catalysed by adenosylcobinamide kinase / adenosylcobinamide-phosphate guanylyltransferase: A9798_08700. Alternatively: Adenosyl cobinamide + GTP <=> Adenosyl cobinamide phosphate + GDP (R06558, EC 2.7.1.156). Catalysed by adenosylcobinamide kinase / adenosylcobinamide-phosphate guanylyltransferase: A9798_08700.
* Alternative to steps 3-4: Adenosyl cobyrinate hexaamide <=> Adenosyl cobinamide phosphate. Adenosyl cobyrinate hexaamide + D-1-Aminopropan-2-ol O-phosphate + ATP <=> Adenosyl cobinamide phosphate + ADP + Orthophosphate (R06529, EC 6.3.1.10). Catalysed by adenosylcobinamide-phosphate synthase: A9798_07140.
(5) Adenosyl cobinamide phosphate <=> Adenosine-GDP-cobinamide. Adenosyl cobinamide phosphate + GTP <=> Adenosine-GDP-cobinamide + Diphosphate (R05222, EC 2.7.7.62). Catalysed by adenosylcobinamide kinase / adenosylcobinamide-phosphate guanylyltransferase: A9798_08700.
(6) New starting compound: Dimethylbenzimidazole <=> N1-(5-Phospho-alpha-D-ribosyl)-5,6-dimethylbenzimidazole. Nicotinate D-ribonucleotide + Dimethylbenzimidazole <=> Nicotinate + N1-(5-Phospho-alpha-D-ribosyl)-5,6-dimethylbenzimidazole + H+ (R04148, EC 2.4.2.21). Catalysed by nicotinate-nucleotide--dimethylbenzimidazole phosphoribosyltransferase: A9798_08695.
(7) N1-(5-Phospho-alpha-D-ribosyl)-5,6-dimethylbenzimidazole <=> alpha-Ribazole. N1-(5-Phospho-alpha-D-ribosyl)-5,6-dimethylbenzimidazole + H2O <=> alpha-Ribazole + Orthophosphate (R04594, EC 3.1.3.73). Catalysed by alpha-ribazole phosphatase: A9798_09280.
(8) Adenosine-GDP-cobinamide + alpha-Ribazole <=> Cobamide coenzyme. Cobamide coenzyme + GMP <=> Adenosine-GDP-cobinamide + alpha-Ribazole (R05223, EC 2.7.8.26). Catalysed by adenosylcobinamide-GDP ribazoletransferase: cobS (A9798_09285).

Reaction sequence 14
(1) GTP <=> 2,5-Diamino-6-(5-phospho-D-ribosylamino)pyrimidin-4(3H)-one. GTP + 4 H2O <=> Formate + 2,5-Diamino-6-(5-phospho-D-ribosylamino)pyrimidin-4(3H)-one + 2 Orthophosphate (R00425, EC 3.5.4.25). Catalysed by GTP cyclohydrolase II: A9798_06530.
(2) 2,5-Diamino-6-(5-phospho-D-ribosylamino)pyrimidin-4(3H)-one <=> 5-Amino-6-(5'-phosphoribosylamino)uracil. 2,5-Diamino-6-(5-phospho-D-ribosylamino)pyrimidin-4(3H)-one + H2O <=> 5-Amino-6-(5'-phosphoribosylamino)uracil + Ammonia (R03459, EC 3.5.4.26). Catalysed by diaminohydroxyphosphoribosylaminopyrimidine deaminase / 5-amino-6-(5-phosphoribosylamino)uracil reductase: A9798_11930.
(3) 5-Amino-6-(5'-phosphoribosylamino)uracil <=> 5-Amino-6-(5'-phospho-D-ribitylamino)uracil. 5-Amino-6-(5'-phospho-D-ribitylamino)uracil + NADP+ <=> 5-Amino-6-(5'-phosphoribosylamino)uracil + NADPH + H+ (R03458, EC 1.1.1.193). Catalysed by diaminohydroxyphosphoribosylaminopyrimidine deaminase / 5-amino-6-(5-phosphoribosylamino)uracil reductase: A9798_11930.
(4) 5-Amino-6-(5'-phospho-D-ribitylamino)uracil <=> 5-Amino-6-(1-D-ribitylamino)uracil. 5-Amino-6-(5'-phospho-D-ribitylamino)uracil + H2O <=> 5-Amino-6-(1-D-ribitylamino)uracil + Orthophosphate (R07280, EC 3.1.3.104). Catalysed by FMN hydrolase / 5-amino-6-(5-phospho-D-ribitylamino)uracil phosphatase: A9798_16195.
(5) New starting compound: D-Ribulose 5-phosphate <=> L-3,4-Dihydroxybutan-2-one 4-phosphate. D-Ribulose 5-phosphate <=> L-3,4-Dihydroxybutan-2-one 4-phosphate + Formate (R07281, EC 4.1.99.12). Catalysed by 3,4-dihydroxy 2-butanone 4-phosphate synthase: A9798_14145.
(6) 5-Amino-6-(1-D-ribitylamino)uracil + L-3,4-Dihydroxybutan-2-one 4-phosphate <=> 6,7-Dimethyl-8-(D-ribityl)lumazine. 5-Amino-6-(1-D-ribitylamino)uracil + L-3,4-Dihydroxybutan-2-one 4-phosphate <=> 6,7-Dimethyl-8-(D-ribityl)lumazine + 2 H2O + Orthophosphate (R04457, EC 2.5.1.78). Catalysed by 6,7-dimethyl-8-ribityllumazine synthase: A9798_11925.
(7) 6,7-Dimethyl-8-(D-ribityl)lumazine <=> Riboflavin. 2 6,7-Dimethyl-8-(D-ribityl)lumazine <=> Riboflavin + 5-Amino-6-(1-D-ribitylamino)uracil (R00066, EC 2.5.1.9). Catalysed by riboflavin synthase: A9798_09170.
(8) Riboflavin <=> FMN. ATP + Riboflavin <=> ADP + FMN (R00549, EC 2.7.1.26). Catalysed by riboflavin kinase / FMN adenylyltransferase: A9798_13575.
(9) FMN <=> FAD. ATP + FMN <=> Diphosphate + FAD (R00161, EC 2.7.7.2). Catalysed by riboflavin kinase / FMN adenylyltransferase: A9798_13575.

Reaction sequence 15
(1) Chorismate <=> Isochorismate (R01717, EC 5.4.4.2). Catalysed by menaquinone-specific isochorismate synthase: A9798_05380.
(2) Isochorismate <=> 2-Succinyl-5-enolpyruvyl-6-hydroxy-3-cyclohexene-1-carboxylate. Isochorismate + 2-Oxoglutarate <=> 2-Succinyl-5-enolpyruvyl-6-hydroxy-3-cyclohexene-1-carboxylate + CO2 (R08165, EC 2.2.1.9). Catalysed by 2-succinyl-5-enolpyruvyl-6-hydroxy-3-cyclohexene-1-carboxylate synthase: A9798_05385.
(3) 2-Succinyl-5-enolpyruvyl-6-hydroxy-3-cyclohexene-1-carboxylate <=> (1R,6R)-6-Hydroxy-2-succinylcyclohexa-2,4-diene-1-carboxylate. 2-Succinyl-5-enolpyruvyl-6-hydroxy-3-cyclohexene-1-carboxylate <=> (1R,6R)-6-Hydroxy-2-succinylcyclohexa-2,4-diene-1-carboxylate + Pyruvate (R08166, EC 4.2.99.20). Catalysed by 2-succinyl-6-hydroxy-2,4-cyclohexadiene-1-carboxylate synthase: A9798_05390.
(4) (1R,6R)-6-Hydroxy-2-succinylcyclohexa-2,4-diene-1-carboxylate <=> 2-Succinylbenzoate. 2-Succinylbenzoate + H2O <=> (1R,6R)-6-Hydroxy-2-succinylcyclohexa-2,4-diene-1-carboxylate (R04031, EC 4.2.1.113). Catalysed by o-succinylbenzoate synthase: A9798_05400.
(5) 2-Succinylbenzoate <=> 2-Succinylbenzoyl-CoA. ATP + 2-Succinylbenzoate + CoA <=> AMP + Diphosphate + 2-Succinylbenzoyl-CoA (R04030, EC 6.2.1.26). Catalysed by o-succinylbenzoate---CoA ligase: A9798_05405.
(6) 2-Succinylbenzoyl-CoA <=> 1,4-Dihydroxy-2-naphthoyl-CoA. 2-Succinylbenzoyl-CoA <=> 1,4-Dihydroxy-2-naphthoyl-CoA + H2O (R07263, EC 4.1.3.36). Catalysed by naphthoate synthase: A9798_05395.
(7) 1,4-Dihydroxy-2-naphthoyl-CoA <=> 1,4-Dihydroxy-2-naphthoate. 1,4-Dihydroxy-2-naphthoyl-CoA + H2O <=> 1,4-Dihydroxy-2-naphthoate + CoA (R07262, EC 3.1.2.28). Catalysed by 1,4-dihydroxy-2-naphthoyl-CoA hydrolase: A9798_08435.
(8) 1,4-Dihydroxy-2-naphthoate + all-trans-Polyprenyl diphosphate <=> Demethylmenaquinol. all-trans-Polyprenyl diphosphate + 1,4-Dihydroxy-2-naphthoate <=> Demethylmenaquinol + Diphosphate + CO2 (R10757, EC 2.5.1.74). Catalysed by 1,4-dihydroxy-2-naphthoate polyprenyltransferase: A9798_00300.
(9) Demethylmenaquinol <=> Menaquinol. Demethylmenaquinol + S-Adenosyl-L-methionine <=> Menaquinol + S-Adenosyl-L-homocysteine (R09736, EC 2.1.1.163). Catalysed by demethylmenaquinone methyltransferase / 2-methoxy-6-polyprenyl-1,4-benzoquinol methylase: A9798_16085.

Reaction sequence 16
(1) D-Glyceraldehyde 3-phosphate + Pyruvate <=> 1-Deoxy-D-xylulose 5-phosphate. Pyruvate + D-Glyceraldehyde 3-phosphate <=> 1-Deoxy-D-xylulose 5-phosphate + CO2 (R05636, EC 2.2.1.7). Catalysed by 1-deoxy-D-xylulose-5-phosphate synthase: A9798_11905.
(2) 1-Deoxy-D-xylulose 5-phosphate <=> 2-C-Methyl-D-erythritol 4-phosphate. 2-C-Methyl-D-erythritol 4-phosphate + NADP+ <=> 1-Deoxy-D-xylulose 5-phosphate + NADPH + H+ (R05688, EC 1.1.1.267). Catalysed by 1-deoxy-D-xylulose-5-phosphate reductoisomerase: A9798_12845.
(3) 2-C-Methyl-D-erythritol 4-phosphate <=> 4-(Cytidine 5'-diphospho)-2-C-methyl-D-erythritol. 2-C-Methyl-D-erythritol 4-phosphate + CTP <=> 4-(Cytidine 5'-diphospho)-2-C-methyl-D-erythritol + Diphosphate (R05633, EC 2.7.7.60). Catalysed by 2-C-methyl-D-erythritol 4-phosphate cytidylyltransferase: A9798_02805.
(4) 4-(Cytidine 5'-diphospho)-2-C-methyl-D-erythritol <=> 2-Phospho-4-(cytidine 5'-diphospho)-2-C-methyl-D-erythritol. 4-(Cytidine 5'-diphospho)-2-C-methyl-D-erythritol + ATP <=> 2-Phospho-4-(cytidine 5'-diphospho)-2-C-methyl-D-erythritol + ADP (R05634, EC 2.7.1.148). Catalysed by 4-diphosphocytidyl-2-C-methyl-D-erythritol kinase: A9798_09980.
(5) 2-Phospho-4-(cytidine 5'-diphospho)-2-C-methyl-D-erythritol <=> 2-C-Methyl-D-erythritol 2,4-cyclodiphosphate. 2-Phospho-4-(cytidine 5'-diphospho)-2-C-methyl-D-erythritol <=> 2-C-Methyl-D-erythritol 2,4-cyclodiphosphate + CMP (R05637, EC 4.6.1.12). Catalysed by 2-C-methyl-D-erythritol 2,4-cyclodiphosphate synthase: A9798_02810.
(6) 2-C-Methyl-D-erythritol 2,4-cyclodiphosphate <=> 1-Hydroxy-2-methyl-2-butenyl 4-diphosphate. 2-C-Methyl-D-erythritol 2,4-cyclodiphosphate + 2 Reduced ferredoxin <=> 1-Hydroxy-2-methyl-2-butenyl 4-diphosphate + H2O + 2 Oxidized ferredoxin (R08689, EC 1.17.7.1). Catalysed by (E)-4-hydroxy-3-methylbut-2-enyl-diphosphate synthase: A9798_03230. Alternatively: 1-Hydroxy-2-methyl-2-butenyl 4-diphosphate + H2O + Oxidized flavodoxin <=> 2-C-Methyl-D-erythritol 2,4-cyclodiphosphate + Reduced flavodoxin (R10859, EC 1.17.7.3). Catalysed by (E)-4-hydroxy-3-methylbut-2-enyl-diphosphate synthase: A9798_03230.
(7) 1-Hydroxy-2-methyl-2-butenyl 4-diphosphate <=> Isopentenyl diphosphate. 1-Hydroxy-2-methyl-2-butenyl 4-diphosphate + 2 Reduced ferredoxin + 2 H+ <=> Isopentenyl diphosphate + 2 Oxidized ferredoxin + H2O (R05884, EC 1.17.7.4). Catalysed by 4-hydroxy-3-methylbut-2-en-1-yl diphosphate reductase: A9798_13555.
(8) Isopentenyl diphosphate <=> Dimethylallyl diphosphate (R01123, EC 5.3.3.2). Catalysed by isopentenyl-diphosphate Delta-isomerase: A9798_00450.

Reaction sequence 17
(1) ADP <=> dADP. dADP + Thioredoxin disulfide + H2O <=> Thioredoxin + ADP (R02017, EC 1.17.4.1). Catalysed by ribonucleoside-diphosphate reductase alpha chain: A9798_05480; ribonucleoside-diphosphate reductase beta chain: A9798_05475.
(2) dADP <=> dATP. ATP + dADP <=> ADP + dATP (R01137, EC 2.7.4.6). Catalysed by nucleoside-diphosphate kinase: A9798_03210.
(3) New starting compound: GDP <=> dGDP. dGDP + Thioredoxin disulfide + H2O <=> GDP + Thioredoxin (R02019, EC 1.17.4.1). Catalysed by ribonucleoside-diphosphate reductase alpha chain: A9798_05480; ribonucleoside-diphosphate reductase beta chain: A9798_05475.
(4) dGDP <=> dGTP. ATP + dGDP <=> ADP + dGTP (R01857, EC 2.7.4.6). Catalysed by nucleoside-diphosphate kinase: A9798_03210.
(5) New starting compound: CDP <=> dCDP. dCDP + Thioredoxin disulfide + H2O <=> Thioredoxin + CDP (R02024, EC 1.17.4.1). Catalysed by ribonucleoside-diphosphate reductase alpha chain: A9798_05480; ribonucleoside-diphosphate reductase beta chain: A9798_05475.
(6) dCDP <=> dCTP. ATP + dCDP <=> ADP + dCTP (R02326, EC 2.7.4.6). Catalysed by nucleoside-diphosphate kinase: A9798_03210.
(7) New starting compound: UDP <=> dUDP. dUDP + Thioredoxin disulfide + H2O <=> Thioredoxin + UDP (R02018, EC 1.17.4.1). Catalysed by ribonucleoside-diphosphate reductase alpha chain: A9798_05480; ribonucleoside-diphosphate reductase beta chain: A9798_05475.
(8) dUDP <=> dUTP. ATP + dUDP <=> ADP + dUTP (R02331, EC 2.7.4.6). Catalysed by nucleoside-diphosphate kinase: A9798_03210.

Reaction sequence 18
(1) Oxaloacetate <=> Phosphoenolpyruvate. ATP + Oxaloacetate <=> ADP + Phosphoenolpyruvate + CO2 (R00341, EC 4.1.1.49). Catalysed by phosphoenolpyruvate carboxykinase (ATP): A9798_01015.
(2) Phosphoenolpyruvate <=> 2-Phospho-D-glycerate. Reaction R00658 (A9798_03640, A9798_05560), as in step 9 of reaction sequence 10.
(3) 2-Phospho-D-glycerate <=> 3-Phospho-D-glycerate. Reaction R01518 (gpmA, A9798_00180, A9798_13760), as in step 8 of reaction sequence 10.
(4) 3-Phospho-D-glycerate <=> 3-Phospho-D-glyceroyl phosphate. Reaction R01512 (A9798_02395), as in step 7 of reaction sequence 10.
(5) 3-Phospho-D-glyceroyl phosphate <=> D-Glyceraldehyde 3-phosphate. Reaction R01061 (A9798_09585), as in step 6 of reaction sequence 10.
(6) D-Glyceraldehyde 3-phosphate <=> Glycerone phosphate. Reaction R01015 (A9798_00245), as in step 5 of reaction sequence 10.
(7) Glycerone phosphate + D-Glyceraldehyde 3-phosphate <=> D-Fructose 1,6-bisphosphate. Reaction R01068 (A9798_02400), as in step 4 of reaction sequence 10.
(8) D-Fructose 1,6-bisphosphate <=> D-Fructose 6-phosphate. D-Fructose 1,6-bisphosphate + H2O <=> D-Fructose 6-phosphate + Orthophosphate (R00762, EC 3.1.3.11). Catalysed by fructose-1,6-bisphosphatase II: A9798_00275; fructose-1,6-bisphosphatase I: A9798_14770.

Reaction sequence 19 (genes listed for only part of it)
(1) Chorismate <=> 4-Hydroxybenzoate. 4-Hydroxybenzoate + Pyruvate <=> Chorismate (R01302, EC 4.1.3.40). Catalysed by chorismate lyase: ubiC (A9798_15720).
(2) 4-Hydroxybenzoate + all-trans-Polyprenyl diphosphate <=> 4-Hydroxy-3-polyprenylbenzoate. all-trans-Polyprenyl diphosphate + 4-Hydroxybenzoate <=> 4-Hydroxy-3-polyprenylbenzoate + Diphosphate (R05000, EC 2.5.1.39). Catalysed by 4-hydroxybenzoate polyprenyltransferase: A9798_15715.
(3) 4-Hydroxy-3-polyprenylbenzoate <=> 2-Polyprenylphenol. 2-Polyprenylphenol + CO2 <=> 4-Hydroxy-3-polyprenylbenzoate (R04985, EC 4.1.1.98). Catalysed by 4-hydroxy-3-polyprenylbenzoate decarboxylase: A9798_16035; flavin prenyltransferase: A9798_05155.
(4) 2-Polyprenylphenol <=> 2-Polyprenyl-6-hydroxyphenol. 2-Polyprenylphenol + NADPH + H+ + Oxygen <=> 2-Polyprenyl-6-hydroxyphenol + NADP+ + H2O (R08768, EC 1.14.13.240). Catalysed by 2-polyprenylphenol 6-hydroxylase: A9798_02465.
(5) 2-Polyprenyl-6-hydroxyphenol <=> 2-Polyprenyl-6-methoxyphenol. 2-Polyprenyl-6-hydroxyphenol + S-Adenosyl-L-methionine <=> 2-Polyprenyl-6-methoxyphenol + S-Adenosyl-L-homocysteine (R08769, EC 2.1.1.222). Catalysed by 2-polyprenyl-6-hydroxyphenyl methylase / 3-demethylubiquinone-9 3-methyltransferase: A9798_05485.
(6) 2-Polyprenyl-6-methoxyphenol <=> 2-Methoxy-6-all-trans-polyprenyl-1,4-benzoquinol. Reaction R12658.
(7) 2-Methoxy-6-all-trans-polyprenyl-1,4-benzoquinol <=> 5-Methoxy-2-methyl-3-(all-trans-polyprenyl)benzene-1,4-diol. S-Adenosyl-L-methionine + 2-Methoxy-6-all-trans-polyprenyl-1,4-benzoquinol <=> S-Adenosyl-L-homocysteine + 5-Methoxy-2-methyl-3-(all-trans-polyprenyl)benzene-1,4-diol (R09737, EC 2.1.1.201). Catalysed by demethylmenaquinone methyltransferase / 2-methoxy-6-polyprenyl-1,4-benzoquinol methylase: A9798_16085.
(8) 5-Methoxy-2-methyl-3-(all-trans-polyprenyl)benzene-1,4-diol <=> 3-Demethylubiquinol. 5-Methoxy-2-methyl-3-(all-trans-polyprenyl)benzene-1,4-diol + Reduced acceptor + Oxygen <=> 3-Demethylubiquinol + Acceptor + H2O (R12067, EC 1.14.99.60). Catalysed by 3-demethoxyubiquinol 3-hydroxylase: ubiF (A9798_04140).
(9) 3-Demethylubiquinol <=> Ubiquinol. S-Adenosyl-L-methionine + 3-Demethylubiquinol <=> S-Adenosyl-L-homocysteine + Ubiquinol (R12657, EC 2.1.1.64). Catalysed by 2-polyprenyl-6-hydroxyphenyl methylase / 3-demethylubiquinone-9 3-methyltransferase: A9798_05485.

Reaction sequence 20
(1) L-Glutamyl-tRNA(Glu) <=> (S)-4-Amino-5-oxopentanoate. Reaction R04109 (A9798_09970), as in step 2 of reaction sequence 7.
(2) (S)-4-Amino-5-oxopentanoate <=> 5-Aminolevulinate. Reaction R02272 (A9798_03370), as in step 3 of reaction sequence 7.
(3) 5-Aminolevulinate <=> Porphobilinogen. Reaction R00036 (A9798_16050), as in step 4 of reaction sequence 7.
(4) Porphobilinogen <=> Hydroxymethylbilane. Reaction R00084 (A9798_16230), as in step 5 of reaction sequence 7.
(5) Hydroxymethylbilane <=> Uroporphyrinogen III. Reaction R03165 (A9798_16235), as in step 6 of reaction sequence 7.
(6) Uroporphyrinogen III <=> Precorrin 2. 2 S-Adenosyl-L-methionine + Uroporphyrinogen III <=> 2 S-Adenosyl-L-homocysteine + Precorrin 2 (R03194, EC 2.1.1.107). Catalysed by uroporphyrin-III C-methyltransferase / precorrin-2 dehydrogenase / sirohydrochlorin ferrochelatase: A9798_01130; uroporphyrin-III C-methyltransferase: A9798_16240.
(7) Precorrin 2 <=> Sirohydrochlorin. Precorrin 2 + NAD+ <=> Sirohydrochlorin + NADH + H+ (R03947, EC 1.3.1.76). Catalysed by uroporphyrin-III C-methyltransferase / precorrin-2 dehydrogenase / sirohydrochlorin ferrochelatase: A9798_01130.

This pathway is Metabolic pathways - Edwardsiella hoshinae.
KEGG pathway eho01100
